One subsystem of EMBL GEMs Lactobacillus versmoldensis DSM 14857 KCTC 3814, a genome-scale metabolic model of Lactobacillus versmoldensis DSM 14857 KCTC 3814: 59 reactions and 32 genes.
The model file names no subsystems; reactions are grouped by the subsystem or pathway that their identifiers have in BiGG, VMH, KEGG or MetaCyc, so a group may be only a fragment of its pathway.

1. Adenylate kinase, EC 2.7.4.3
   AMP + ATP <=> 2 ADP  (cytosol)
   Genes: WP_010624904.1

2. Adenylate cyclase, EC 4.6.1.1
   ATP => CAMP + Diphosphate  (cytosol)

3. 3',5'-cyclic-nucleotide phosphodiesterase, EC 3.1.4.53
   CAMP + H2O => AMP + H+  (cytosol)
   Genes: WP_010624163.1

4. ADPribose diphosphatase, EC 3.6.1.13
   ADPribose + H2O => AMP + 2 H+ + Alpha-D-Ribose 5-phosphate  (cytosol)
   Genes: WP_010623858.1 or WP_010625077.1

5. Adenine phosphoribosyltransferase, EC 2.4.2.8
   Adenine + 5-Phospho-alpha-D-ribose 1-diphosphate => AMP + Diphosphate  (cytosol)
   Genes: WP_010623603.1 or WP_010624985.1

6. ATP amine hydrolysis (spontaneous), EC 3.5.4.18
   ATP + H+ + H2O => ITP + Ammonium  (cytosol)
   Genes: none (spontaneous)

7. Adentylate kinase (ITP)
   AMP + ITP <=> ADP + IDP  (cytosol)

8. Nucleoside-triphosphatase (ITP), EC 3.6.1.5
   H2O + ITP => H+ + IDP + Phosphate  (cytosol)
   Genes: WP_010623664.1

9. Nucleoside triphosphate pyrophosphorylase (itp), EC 3.6.1.8
   H2O + ITP => H+ + IMP + Diphosphate  (cytosol)
   Genes: WP_029508190.1

10. Cytosine deaminase, EC 3.5.4.1
   Cytosine + H+ + H2O => Ammonium + Uracil  (cytosol)

11. Uracil phosphoribosyltransferase, EC 2.4.2.9
   5-Phospho-alpha-D-ribose 1-diphosphate + Uracil => Diphosphate + UMP  (cytosol)
   Genes: WP_010623515.1 or WP_010623910.1

12. 5'-nucleotidase (UMP), EC 3.1.3.5
   H2O + UMP => Phosphate + Uridine  (cytosol)
   Genes: WP_010624525.1 or WP_081483552.1

13. UMP kinase, EC 2.7.4.4
   ATP + UMP <=> ADP + UDP  (cytosol)
   Genes: WP_010623458.1 or WP_010623627.1

14. Cytidylate kinase (CMP), EC 2.7.4.25
   ATP + CMP <=> ADP + CDP  (cytosol)
   Genes: WP_010623458.1

15. Ribonucleoside-diphosphate reductase (CDP), EC 1.17.4.1
   CDP + Reduced thioredoxin => DCDP + H2O + Oxidized thioredoxin  (cytosol)
   Genes: WP_040521385.1 or (WP_010624753.1 and WP_010624754.1)

16. Cytidylate kinase (dCMP), EC 2.7.4.25
   ATP + DCMP <=> ADP + DCDP  (cytosol)
   Genes: WP_010623458.1

17. Nucleoside-diphosphate kinase (ATP:dCDP), EC 2.7.4.6
   ATP + DCDP <=> ADP + DCTP  (cytosol)

18. Deoxyadenylate kinase, EC 2.7.4.3
   ATP + DAMP <=> ADP + DADP  (cytosol)
   Genes: WP_010623462.1 or WP_010624904.1

19. Deoxyguanylate kinase (dGMP:ATP), EC 2.7.4.8
   ATP + DGMP <=> ADP + DGDP  (cytosol)
   Genes: WP_010623671.1 or WP_010624748.1

20. Nucleoside-diphosphate kinase (ATP:dGDP), EC 2.7.4.6
   ATP + DGDP <=> ADP + DGTP  (cytosol)

21. GTP amine hydrolysis (spontaneous)
   GTP + H+ + H2O => Ammonium + XTP  (cytosol)
   Genes: none (spontaneous)

22. Nucleoside triphosphate pyrophosphorylase (xtp), EC 3.6.1.66
   H2O + XTP => H+ + Diphosphate + Xanthosine 5'-phosphate  (cytosol)
   Genes: WP_010624792.1 or WP_029508190.1

23. 5'-nucleotidase (XMP), EC 3.1.3.5
   H2O + Xanthosine 5'-phosphate => Phosphate + Xanthosine  (cytosol)
   Genes: WP_081483552.1

24. Xanthosine hydrolase, EC 3.2.2.1
   H2O + Xanthosine => D-Ribose + Xanthine  (cytosol)
   Genes: WP_010625297.1

25. Xanthine dehydrogenase, EC 1.17.1.4
   H2O + Nicotinamide adenine dinucleotide + Xanthine => H+ + Nicotinamide adenine dinucleotide - reduced + Urate  (cytosol)

26. Xanthine phosphoribosyltransferase, EC 2.4.2.8
   5-Phospho-alpha-D-ribose 1-diphosphate + Xanthine => Diphosphate + Xanthosine 5'-phosphate  (cytosol)
   Genes: WP_010624395.1

27. Inosine hydrolase, EC 3.2.2.8
   H2O + Inosine => Hypoxanthine + D-Ribose  (cytosol)
   Genes: WP_010623837.1 or WP_010625297.1

28. Hypoxanthine phosphoribosyltransferase (Hypoxanthine), EC 2.4.2.8
   Hypoxanthine + 5-Phospho-alpha-D-ribose 1-diphosphate => IMP + Diphosphate  (cytosol)
   Genes: WP_010624939.1

29. Purine-nucleoside phosphorylase (Inosine), EC 2.4.2.15
   Inosine + Phosphate <=> Hypoxanthine + Alpha-D-Ribose 1-phosphate  (cytosol)

30. Purine-nucleoside phosphorylase (Guanosine), EC 2.4.2.15
   Guanosine + Phosphate <=> Guanine + Alpha-D-Ribose 1-phosphate  (cytosol)

31. Guanine phosphoribosyltransferase, EC 2.4.2.8
   Guanine + 5-Phospho-alpha-D-ribose 1-diphosphate => GMP + Diphosphate  (cytosol)
   Genes: WP_010623603.1 or WP_010624939.1

32. Guanylate kinase (GMP:ATP), EC 2.7.4.8
   ATP + GMP <=> ADP + GDP  (cytosol)
   Genes: WP_010623671.1 or WP_010624748.1

33. 5'-nucleotidase (GMP), EC 3.1.3.5
   GMP + H2O => Guanosine + Phosphate  (cytosol)
   Genes: WP_081483552.1

34. Nicotinate-nucleotide adenylyltransferase, EC 2.7.7.18
   ATP + H+ + Nicotinate D-ribonucleotide <=> Deamino-NAD+ + Diphosphate  (cytosol)
   Genes: WP_010623715.1

35. 5'-nucleotidase (dCMP), EC 3.1.3.89
   DCMP + H2O => Deoxycytidine + Phosphate  (cytosol)
   Genes: WP_081483552.1

36. Deoxycytidine deaminase, EC 3.5.4.5
   Deoxycytidine + H+ + H2O => Deoxyuridine + Ammonium  (cytosol)
   Genes: WP_029508094.1

37. Deoxyuridine kinase (ATP:Deoxyuridine), EC 2.7.1.21
   ATP + Deoxyuridine => ADP + DUMP + H+  (cytosol)
   Genes: WP_010623914.1

38. 5'-nucleotidase (dUMP), EC 3.1.3.89
   DUMP + H2O => Deoxyuridine + Phosphate  (cytosol)
   Genes: WP_010624525.1 or WP_081483552.1

39. Thymidylate synthase, EC 2.1.1.45
   DUMP + 5,10-Methylenetetrahydrofolate => 7,8-Dihydrofolate + DTMP  (cytosol)
   Genes: WP_010623465.1

40. DTMP kinase, EC 2.7.4.9
   ATP + DTMP <=> ADP + DTDP  (cytosol)
   Genes: WP_010624841.1

41. Nucleoside-diphosphate kinase (ATP:dTDP), EC 2.7.4.6
   ATP + DTDP <=> ADP + DTTP  (cytosol)

42. 5'-nucleotidase (dTMP), EC 3.1.3.89
   DTMP + H2O => Phosphate + Thymidine  (cytosol)
   Genes: WP_010624525.1 or WP_081483552.1

43. Thymidine kinase (ATP:thymidine), EC 2.7.1.21
   ATP + Thymidine => ADP + DTMP + H+  (cytosol)
   Genes: WP_010623914.1

44. Uridylate kinase (dUMP), EC 2.7.4.9
   ATP + DUMP <=> ADP + DUDP  (cytosol)
   Genes: WP_010623458.1 or WP_010623627.1 or WP_010624841.1

45. Nucleoside-diphosphate kinase (ATP:dUDP), EC 2.7.4.6
   ATP + DUDP <=> ADP + DUTP  (cytosol)

46. DUTP diphosphatase, EC 3.6.1.23
   DUTP + H2O => DUMP + H+ + Diphosphate  (cytosol)
   Genes: WP_010624864.1

47. 5'-nucleotidase (CMP), EC 3.1.3.91
   CMP + H2O => Cytidine + Phosphate  (cytosol)
   Genes: WP_081483552.1

48. Cytidine deaminase, EC 3.5.4.5
   Cytidine + H+ + H2O => Ammonium + Uridine  (cytosol)
   Genes: WP_029508094.1

49. 5'-nucleotidase (dAMP), EC 3.1.3.89
   DAMP + H2O => Deoxyadenosine + Phosphate  (cytosol)
   Genes: WP_081483552.1

50. 5'-nucleotidase (AMP), EC 3.1.3.5
   AMP + H2O => Adenosine + Phosphate  (cytosol)
   Genes: WP_081483552.1

51. Adenosine kinase, EC 2.7.1.74
   Adenosine + ATP => ADP + AMP + H+  (cytosol)
   Genes: WP_040521474.1

52. 5'-nucleotidase (dGMP), EC 3.1.3.89
   DGMP + H2O => Deoxyguanosine + Phosphate  (cytosol)
   Genes: WP_081483552.1

53. Nucleoside-triphosphatase (GTP), EC 3.6.5.6
   GTP + H2O => GDP + H+ + Phosphate  (cytosol)
   Genes: WP_010623664.1

54. Nucleoside-triphosphatase (CTP), EC 3.6.1.5
   CTP + H2O => CDP + H+ + Phosphate  (cytosol)
   Genes: WP_010623664.1

55. Pyruvate kinase(2), EC 2.7.1.40
   H+ + Phosphoenolpyruvate + UDP => Pyruvate + UTP  (cytosol)

56. Pyruvate kinase(3), EC 2.7.1.40
   GDP + H+ + Phosphoenolpyruvate => GTP + Pyruvate  (cytosol)

57. Ribonucleoside-diphosphate reductase (ADP), EC 1.17.4.1
   ADP + Reduced thioredoxin => DADP + H2O + Oxidized thioredoxin  (cytosol)
   Genes: WP_040521385.1

58. Ribonucleoside-diphosphate reductase (GDP), EC 1.17.4.1
   GDP + Reduced thioredoxin => DGDP + H2O + Oxidized thioredoxin  (cytosol)
   Genes: WP_040521385.1 or (WP_010624753.1 and WP_010624754.1)

59. Ribonucleoside-diphosphate reductase (UDP), EC 1.17.4.1
   Reduced thioredoxin + UDP => DUDP + H2O + Oxidized thioredoxin  (cytosol)
   Genes: WP_040521385.1

Subsystem: Nucleotide Salvage Pathway